One subsystem of Path2Models BMID000000142140, a genome-scale metabolic model of Dactylococcopsis salina PCC 8305: 2 reactions and 2 genes.
The model assigns no subsystems; reactions are grouped by the KEGG pathway of their KEGG reaction, so a group may be only a fragment of its pathway. Arrows are two-way because the pipeline did not curate directions.

1. L-Phenylalanine:2-oxoglutarate aminotransferase, EC 2.6.1.1, 2.6.1.24, 2.6.1.42, 2.6.1.5, 2.6.1.57, 2.6.1.58, 2.6.1.60, 2.6.1.7, 2.6.1.9
   2-oxoglutarate + L-phenylalanine ⇌ keto-phenylpyruvate + L-glutamate  (intracellular)
   Genes: Dacsa_0480 or Dacsa_1437

2. L-phenylalanine:pyruvate aminotransferase, EC 2.6.1.58
   pyruvate + L-phenylalanine ⇌ keto-phenylpyruvate + L-alanine zwitterion  (intracellular)
   Genes: Dacsa_0480 or Dacsa_1437

Genes: Dacsa_0480, Dacsa_1437

Subsystem: Tropane, piperidine and pyridine alkaloid biosynthesis